One subsystem of AGORA2 Escherichia coli E1167, a genome-scale metabolic model of Escherichia coli E1167, version 2.01: 16 reactions and 18 genes.

- 2-Deoxy-5-hydroxymethylcytidine-5-diphosphate + ATP <=> 2-Deoxy-5-hydroxymethylcytidine-5-triphosphate + ADP in the cytosol. ATP:2-deoxy-5-hydroxymethylcytidine-5-diphosphate phosphotransferase, encoded by WP_000963837.1.
- cytosine + H2O + H+ => Ammonium + uracil in the cytosol. Cytosine Deaminase (EC 3.5.4.1), encoded by ERBG_RS07785 or WP_001295686.1.
- phosphate + Uridine <=> alpha-D-Ribose 1-phosphate + uracil in the cytosol. Pyrimidine-Nucleoside Phosphorylase (Uracil) (EC 2.4.2.2, 2.4.2.3), encoded by WP_000045180.1 or ERBG_RS01830.
- dCTP + 2 H2O => dUMP + Ammonium + Diphosphate in the cytosol. dCTP aminohydrolase (dUMP-forming), encoded by ERBG_RS11335 or WP_000553559.1.
- dUMP + H2O => Deoxyuridine + phosphate in the cytosol. 5-Nucleotidase (dUMP) (EC 3.1.3.5, 3.1.3.89), encoded by ERBG_RS07095 or ERBG_RS22130.
- 5,6-dihydrouracil + H2O => N-carbamoyl-beta-alaninate + H+ in the cytosol. Dihydropyrimidinase (5, 6-Dihydrouracil) (EC 3.5.2.2), encoded by ERBG_RS15895.
- 5,6-dihydrothymine + H2O => 3-Ureidoisobutyrate + H+ in the cytosol. Dihydropyrimidinase (Dihydrothymine) (EC 3.5.2.2), encoded by ERBG_RS15895.
- dUTP + H2O => dUMP + H+ + Diphosphate in the cytosol. DUTP Diphosphatase (EC 3.6.1.-, 3.6.1.23, 3.6.1.9), encoded by (ERBG_RS02600 or WP_000976070.1) or (ERBG_RS20545 or WP_001305111.1 or WP_000892317.1).
- 5-Methylcytosine + H2O + H+ => Ammonium + Thymine in the cytosol. 5-Methylcytosine aminohydrolase (EC 3.5.4.1), encoded by ERBG_RS07785 or WP_001295686.1.
- phosphate + Thymidine <=> 2-Deoxy-D-ribose 1-phosphate + Thymine in the cytosol. Thymidine Phosphorylase (EC 2.4.2.2, 2.4.2.4), encoded by WP_000477811.1 or ERBG_RS14930.
- H2O + UMP => phosphate + Uridine in the cytosol. 5-Nucleotidase (UMP) (EC 3.1.3.5), encoded by ERBG_RS07095.
- dCMP + H2O => Deoxycytidine + phosphate in the cytosol. 5-Nucleotidase (dCMP) (EC 3.1.3.5, 3.1.3.89), encoded by ERBG_RS07095.
- Deoxycytidine + H2O + H+ => Deoxyuridine + Ammonium in the cytosol. Deoxycytidine Deaminase (EC 3.5.4.5), encoded by (WP_000553559.1 or ERBG_RS11335) or ERBG_RS06860.
- CMP + H2O => Cytidine + phosphate in the cytosol. 5-Nucleotidase (CMP) (EC 3.1.3.5, 3.1.3.91), encoded by ERBG_RS07095.
- Cytidine + H2O + H+ => Ammonium + Uridine in the cytosol. Cytidine Deaminase (EC 3.5.4.5), encoded by (WP_000553559.1 or ERBG_RS11335) or ERBG_RS06860.
- dTMP + H2O => phosphate + Thymidine in the cytosol. 5-Nucleotidase (dTMP) (EC 3.1.3.35, 3.1.3.5, 3.1.3.89), encoded by ERBG_RS07095.

Genes: WP_000963837.1, ERBG_RS07785, WP_001295686.1, WP_000553559.1, ERBG_RS11335, ERBG_RS06860, ERBG_RS15895, ERBG_RS02600, WP_000976070.1, ERBG_RS20545, WP_001305111.1, WP_000892317.1, ERBG_RS07095, ERBG_RS22130, WP_000045180.1, ERBG_RS01830, WP_000477811.1, ERBG_RS14930

Subsystem: Pyrimidine catabolism